Model Exported from COBRA Toolbox (VorholtLab/PhyllosphereDynamics): Glyoxylate and dicarboxylate metabolism
Organism: an organism or community that the file does not name
15 reactions and 14 genes.

1. FORAMD, EC 3.5.1.49
   Formamide + H_2O -> Formate + Ammonium  (cytosol)

2. Glycolaldehyde dehydrogenase (GCALDD), EC 1.2.1.21
   Glycolaldehyde + H_2O + NAD+ -> Glycolate + 2 H+ + NADH  (cytosol)
   Genes: WP_062440297.1 or WP_062444017.1 or WP_200924740.1

3. Glycolate oxidase (GLYCTO1), EC 1.1.3.15
   Glycolate + O_2 -> Glyoxylate + Hydrogen peroxide  (cytosol)
   Genes: WP_062438658.1 and WP_062438661.1 and WP_062438663.1

4. Glyoxalate carboligase (GLXCL), EC 4.1.1.47
   2 Glyoxylate + H+ -> 2-Hydroxy-3-oxopropanoate + CO_2  (cytosol)
   Genes: WP_062440497.1

5. Tartronate semialdehyde reductase (TRSARr), EC 1.1.1.60
   2-Hydroxy-3-oxopropanoate + H+ + NADH <-> (R)-Glycerate + NAD+  (cytosol)
   Genes: WP_062444459.1

6. Tartronate semialdehyde reductase (NADP) (TRSARyr)
   2-Hydroxy-3-oxopropanoate + H+ + NADPH -> (R)-Glycerate + NADP+  (cytosol)
   Genes: WP_062444459.1

7. Glyoxylate oxidase (GLXO1)
   Glyoxylate + H_2O + NAD+ -> 2 H+ + NADH + Oxalate  (cytosol)
   Genes: WP_062444017.1

8. Glycolate dehydrogenase (NAD) (GLYCLTDx), EC 1.1.1.26, 1.1.1.29, 1.1.1.79
   Glyoxylate + H+ + NADH -> Glycolate + NAD+  (cytosol)
   Genes: WP_082447361.1

9. Glycolate oxidase (GLYCTO2)
   Glycolate + Ubiquinone-8 -> Glyoxylate + Ubiquinol-8  (cytosol)
   Genes: WP_062438658.1 and WP_062438661.1 and WP_062438663.1

10. Glycolate dehydrogenase (NADP) (GLYCLTDy), EC 1.1.1.79
   Glyoxylate + H+ + NADPH -> Glycolate + NADP+  (cytosol)
   Genes: WP_082447361.1 or WP_200924737.1

11. Glycolate oxidase (GLYCTO3)
   Glycolate + Menaquinone 8 -> Glyoxylate + Menaquinol 8  (cytosol)
   Genes: WP_062438658.1 and WP_062438661.1 and WP_062438663.1

12. Malate synthase (MALS), EC 2.3.3.9
   Acetyl-CoA + Glyoxylate + H_2O -> CoA + H+ + L-Malate  (cytosol)
   Genes: WP_062444641.1

13. Glycolate oxidase (GLYCTO4)
   2-Demethylmenaquinone 8 + Glycolate -> 2-Demethylmenaquinol 8 + Glyoxylate  (cytosol)
   Genes: WP_062438658.1 and WP_062438661.1 and WP_062438663.1

14. Hydroxypyruvate reductase (NADPH) (HPYRRy), EC 1.1.1.79, 1.1.1.81
   H+ + Hydroxypyruvate + NADPH -> (R)-Glycerate + NADP+  (cytosol)
   Genes: WP_062425203.1 or WP_082447361.1 or WP_200924737.1

15. Lacaldehyde reductase (S-propane-1,2-diol forming) (LCARS), EC 1.1.1.77
   H+ + L-Lactaldehyde + NADH <-> (S)-Propane-1,2-diol + NAD+  (cytosol)
   Genes: WP_062440438.1 or WP_062442708.1

Genes: WP_062440297.1, WP_062444017.1, WP_200924740.1, WP_062440497.1, WP_082447361.1, WP_200924737.1, WP_062438658.1, WP_062438661.1, WP_062438663.1, WP_062425203.1, WP_062440438.1, WP_062442708.1, WP_062444641.1, WP_062444459.1